One subsystem of NT5007 (franciscozorrilla/melanie_screen_GEMs), a genome-scale metabolic model of an organism or community that the file does not name: 9 reactions and 2 genes.
The model file names no subsystems; reactions are grouped by the subsystem or pathway that their identifiers have in BiGG, VMH, KEGG or MetaCyc, so a group may be only a fragment of its pathway.

1. Fatty acid biosynthesis (n-C10:0)
   Acetoacetyl-ACP + 11 H+ + 3 Malonyl-[acyl-carrier protein] + 8 NADPH -> 3 Acyl carrier protein + 3 CO2 + Decanoyl-ACP (n-C10:0ACP) + 4 H2O + 8 NADP+  (cytosol)
   Genes: NZ_WBOA01000001_1_595 or NZ_WBOA01000001_1_673

2. Fatty acid biosynthesis (n-C12:0)
   Decanoyl-ACP (n-C10:0ACP) + 3 H+ + Malonyl-[acyl-carrier protein] + 2 NADPH -> Acyl carrier protein + CO2 + Dodecanoyl-ACP (n-C12:0ACP) + H2O + 2 NADP+  (cytosol)
   Genes: NZ_WBOA01000001_1_595 or NZ_WBOA01000001_1_673

3. Fatty acid biosynthesis (n-C14:0)
   Dodecanoyl-ACP (n-C12:0ACP) + 3 H+ + Malonyl-[acyl-carrier protein] + 2 NADPH -> Acyl carrier protein + CO2 + H2O + Myristoyl-ACP (n-C14:0ACP) + 2 NADP+  (cytosol)
   Genes: NZ_WBOA01000001_1_595 or NZ_WBOA01000001_1_673

4. Fatty acid biosynthesis (n-C16:0)
   3 H+ + Malonyl-[acyl-carrier protein] + Myristoyl-ACP (n-C14:0ACP) + 2 NADPH -> Acyl carrier protein + CO2 + H2O + 2 NADP+ + Palmitoyl-ACP (n-C16:0ACP)  (cytosol)
   Genes: NZ_WBOA01000001_1_595 or NZ_WBOA01000001_1_673

5. Fatty acid biosynthesis (n-C18:0)
   3 H+ + Malonyl-[acyl-carrier protein] + 2 NADPH + Palmitoyl-ACP (n-C16:0ACP) -> Acyl carrier protein + CO2 + H2O + 2 NADP+ + Octadecanoyl-ACP (n-C18:0ACP)  (cytosol)
   Genes: NZ_WBOA01000001_1_595 or NZ_WBOA01000001_1_673

6. Fatty acid biosynthesis (n-C20:0)
   3 H+ + Malonyl-[acyl-carrier protein] + 2 NADPH + Octadecanoyl-ACP (n-C18:0ACP) -> Acyl carrier protein + CO2 + H2O + 2 NADP+ + Eicosanoyl-ACP (n-C20:0)  (cytosol)
   Genes: NZ_WBOA01000001_1_595 or NZ_WBOA01000001_1_673

7. Fatty acid biosynthesis (n-C18:1)
   2 H+ + Malonyl-[acyl-carrier protein] + NADPH + Palmitoyl-ACP (n-C16:0ACP) -> Acyl carrier protein + CO2 + H2O + NADP+ + Cis-octadec-11-enoyl-[acyl-carrier protein] (n-C18:1)  (cytosol)
   Genes: NZ_WBOA01000001_1_595 or NZ_WBOA01000001_1_673

8. Fatty acid biosynthesis (n-C16:1)
   2 H+ + Malonyl-[acyl-carrier protein] + Myristoyl-ACP (n-C14:0ACP) + NADPH -> Acyl carrier protein + CO2 + H2O + Cis-hexadec-9-enoyl-[acyl-carrier protein] (n-C16:1) + NADP+  (cytosol)
   Genes: NZ_WBOA01000001_1_595 or NZ_WBOA01000001_1_673

9. Fatty acid biosynthesis (n-C14:1)
   Dodecanoyl-ACP (n-C12:0ACP) + 2 H+ + Malonyl-[acyl-carrier protein] + NADPH -> Acyl carrier protein + CO2 + H2O + NADP+ + Cis-tetradec-7-enoyl-[acyl-carrier protein] (n-C14:1)  (cytosol)
   Genes: NZ_WBOA01000001_1_595 or NZ_WBOA01000001_1_673

Subsystem: Fatty acid synthesis